Path2Models BMID000000141578: Geraniol degradation
Organism: Anaeromyxobacter dehalogenans (strain 2CP-C)
11 reactions and 6 genes.
The model assigns no subsystems; reactions are grouped by the KEGG pathway of their KEGG reaction, so a group may be only a fragment of its pathway. Arrows are two-way because the pipeline did not curate directions.

1. 3-methylcrotonyl-CoA:acetyl-CoA C-acyltransferase, EC 2.3.1.16
   CoA + 5-methyl-3-oxo-4-hexenoyl-CoA <=> acetyl-CoA(4-) + 3-methylbut-2-enoyl-CoA  (intracellular)
   Genes: Adeh_0359 or Adeh_0407

2. 7-methyl-3-oxo-6-octenoyl-CoA:acetyl-CoA C-acyltransferase, EC 2.3.1.-, 2.3.1.16
   CoA + 7-methyl-3-oxooct-6-enoyl-CoA OK <=> acetyl-CoA(4-) + 5-methylhex-4-enoyl-CoA  (intracellular)
   Genes: Adeh_0359 or Adeh_0407

3. R08092, EC 1.3.99.-
   FADH2 + (2E)-5-methylhexa-2,4-dienoyl-CoA <=> 5-methylhex-4-enoyl-CoA + FAD  (intracellular)
   Genes: Adeh_1417

4. 3-hydroxy-5-methylhex-4-enoyl-CoA hydro-lyase, EC 4.2.1.-, 4.2.1.17
   H2O + (2E)-5-methylhexa-2,4-dienoyl-CoA <=> 3-hydroxy-5-methylhex-4-enoyl-CoA  (intracellular)
   Genes: Adeh_0408

5. 3-hydroxy-5-methylhex-4-enoyl-CoA:NAD+ oxidoreductase, EC 1.1.1.35
   H(+) + NADH(2-) + 5-methyl-3-oxo-4-hexenoyl-CoA <=> 3-hydroxy-5-methylhex-4-enoyl-CoA + NAD(+)  (intracellular)
   Genes: Adeh_0408

6. R08087, EC 1.2.1.-
   H2O + (R)-(+)-citronellal + NAD(+) <=> H(+) + H(+) + NADH(2-) + citronellate  (intracellular)
   Genes: Adeh_3760

7. R08096, EC 1.2.1.-
   H2O + (S)-(-)-citronellal + NAD(+) <=> H(+) + H(+) + NADH(2-) + citronellate  (intracellular)
   Genes: Adeh_3760

8. alcohol dehydrogenase [NAD(P)+], EC 1.1.1.-
   (R)-(+)-citronellol + NAD(+) <=> H(+) + NADH(2-) + (R)-(+)-citronellal  (intracellular)
   Genes: Adeh_3760

9. R08084, EC 1.1.1.183
   H(+) + (R)-(+)-citronellal + NADPH <=> NADP(+) + (R)-(+)-citronellol  (intracellular)
   Genes: Adeh_3760

10. alcohol dehydrogenase [NAD(P)+], EC 1.1.1.-
   H(+) + NADH(2-) + (S)-(-)-citronellal <=> NAD(+) + (S)-(-)-citronellol  (intracellular)
   Genes: Adeh_3760

11. 3-hydroxy-3-(4-methylpent-3-en-1-yl)glutaryl-CoA acetate-lyase (7-methyl-3-oxooct-6-enoyl-CoA-forming), EC 4.1.3.26, 4.1.3.4
   4 H(+) + acetate + 7-methyl-3-oxooct-6-enoyl-CoA OK <=> 4 H(+) + 3-hydroxy-3-(4-methylpent-3-en-1-yl)glutaryl-CoA(5-)  (intracellular)
   Genes: Adeh_1644

Genes: Adeh_0359, Adeh_0407, Adeh_0408, Adeh_1417, Adeh_3760, Adeh_1644